KBase model GCF_000250655.1: Reactions with no subsystem (part 1 of 2)
Organism: Paenibacillus mucilaginosus 3016
257 reactions and 284 genes.

reaction | equation | compartment | EC | gene rule | PMID
FACOAL160(ISO) | ATP + CoA + fa6 → PPi + AMP + fa6coa | cytosol | 6.2.1.3 | PM3016_RS22000 and PM3016_RS22260 and PM3016_RS21995 and PM3016_RS19780 and PM3016_RS21000 and PM3016_RS22510 and PM3016_RS19315 and PM3016_RS22255 and PM3016_RS03490 and PM3016_RS27765 and PM3016_RS21010 and PM3016_RS28980 and PM3016_RS19345 and PM3016_RS13150 and PM3016_RS16155 and PM3016_RS02375 and PM3016_RS19760 and PM3016_RS22485 | -
isohexadecanoyl-1-acylglycerol-3-phosphate O-acyltransferase | fa6coa + 1-isohexadecanoyl-sn-glycerol 3-phosphate → CoA + H+ + 1,2-diisohexadecanoyl-sn-glycerol 3-phosphate | cytosol | 2.3.1.51 | PM3016_RS14920 | -
isohexadecanoyl-phosphatidate cytidylyltransferase | CTP + 1,2-diisohexadecanoyl-sn-glycerol 3-phosphate ⇌ PPi + H+ + CDP-1,2-diisohexadecanoylglycerol | cytosol | 2.7.7.41 | PM3016_RS25090 | -
isohexadecanoyl-CDPdiacylglycerol-serine O-phosphatidyltransferase | L-Serine + CDP-1,2-diisohexadecanoylglycerol → CMP + 2 H+ + Diisohexadecanoylphosphatidylserine | cytosol | 2.7.8.8 | PM3016_RS34765 | -
isohexadecanoyl-phosphatidylserine decarboxylase | 2 H+ + Diisohexadecanoylphosphatidylserine ⇌ CO2 + Diisohexadecanoylphosphatidylethanolamine | cytosol | 4.1.1.65 | PM3016_RS30085 | -
isohexadecanoyl-CDPdiacylglycerol:sn-glycerol-3-phosphate 3-phosphatidyltransferase | Glycerol-3-phosphate + CDP-1,2-diisohexadecanoylglycerol ⇌ CMP + Diisohexadecanoylphosphatidylglycerophosphate | cytosol | 2.7.8.5 | PM3016_RS00375 and PM3016_RS24895 | -
isohexadecanoyl-Diacylglycerol kinase | ATP + 1,2-Diisohexadecanoyl-sn-glycerol ⇌ ADP + 1,2-diisohexadecanoyl-sn-glycerol 3-phosphate | cytosol | 2.7.1.107 | PM3016_RS27165 | -
isohexadecanoyl-glycerol-3-phosphate O-acyltransferase | Glycerol-3-phosphate + fa6coa → CoA + 1-isohexadecanoyl-sn-glycerol 3-phosphate | cytosol | 2.3.1.15 | PM3016_RS25480 and PM3016_RS14955 | -
14-methyl-pentadecanoyl-ACP:[acyl-carrier-protein] transferase | CoA + 2 H+ + 14-methyl-pentadecanoyl-ACP ⇌ fa6coa + ACP | cytosol | 2.3.1.0 | PM3016_RS17265 and PM3016_RS10810 and PM3016_RS10830 and PM3016_RS10835 and PM3016_RS22505 and PM3016_RS19310 and PM3016_RS21015 and PM3016_RS19295 and PM3016_RS19340 | -
[Acyl-carrier-protein] acetyltransferase | CoA + Myristoyl-ACP ⇌ Myristoyl-CoA + ACP | cytosol | - | PM3016_RS17265 and PM3016_RS10810 and PM3016_RS10830 and PM3016_RS10835 and PM3016_RS22505 and PM3016_RS19310 and PM3016_RS21015 and PM3016_RS19295 and PM3016_RS19340 | -
myristoyl-glycerol-3-phosphate O-acyltransferase | Glycerol-3-phosphate + Myristoyl-CoA → CoA + 1-tetradecanoyl-sn-glycerol 3-phosphate | cytosol | 2.3.1.15 | PM3016_RS25480 and PM3016_RS14955 | -
myristoyl-1-acylglycerol-3-phosphate O-acyltransferase | H+ + Myristoyl-CoA + 1-tetradecanoyl-sn-glycerol 3-phosphate → CoA + 1,2-ditetradecanoyl-sn-glycerol 3-phosphate | cytosol | 2.3.1.51 | PM3016_RS14920 | -
stearyl-ACP:[acyl-carrier-protein] transferase | CoA + H+ + Octodecanoyl-ACP ⇌ strcoa + ACP | cytosol | 2.3.1.3 | PM3016_RS17265 and PM3016_RS10810 and PM3016_RS10830 and PM3016_RS10835 and PM3016_RS22505 and PM3016_RS19310 and PM3016_RS21015 and PM3016_RS19295 and PM3016_RS19340 | -
stearoyl-1-acylglycerol-3-phosphate O-acyltransferase | H+ + strcoa + 1-octadecanoyl-sn-glycerol 3-phosphate → CoA + 1,2-dioctadecanoyl-sn-glycerol 3-phosphate | cytosol | 2.3.1.51 | PM3016_RS14920 | -
13-methyl-tetra-decanoyl-ACP:[acyl-carrier-protein] transferase | CoA + 2 H+ + 13-methyl-tetra-decanoyl-ACP ⇌ fa3coa + ACP | cytosol | 2.3.1.0 | PM3016_RS17265 and PM3016_RS10810 and PM3016_RS10830 and PM3016_RS10835 and PM3016_RS22505 and PM3016_RS19295 and PM3016_RS21015 and PM3016_RS19310 and PM3016_RS19340 | -
isopentadecanoyl-glycerol-3-phosphate O-acyltransferase | Glycerol-3-phosphate + fa3coa → CoA + 1-isopentadecanoyl-sn-glycerol 3-phosphate | cytosol | 2.3.1.15 | PM3016_RS25480 and PM3016_RS14955 | -
isopentadecanoyl-1-acylglycerol-3-phosphate O-acyltransferase | fa3coa + 1-isopentadecanoyl-sn-glycerol 3-phosphate → CoA + H+ + 1,2-diisopentadecanoyl-sn-glycerol 3-phosphate | cytosol | 2.3.1.51 | PM3016_RS14920 | -
isopentadecanoyl-Diacylglycerol kinase | ATP + 1,2-Diisopentadecanoyl-sn-glycerol ⇌ ADP + 1,2-diisopentadecanoyl-sn-glycerol 3-phosphate | cytosol | 2.7.1.107 | PM3016_RS27165 | -
isopentadecanoyl-phosphatidate cytidylyltransferase | CTP + 1,2-diisopentadecanoyl-sn-glycerol 3-phosphate ⇌ PPi + H+ + CDP-1,2-diisopentadecanoylglycerol | cytosol | 2.7.7.41 | PM3016_RS25090 | -
isopentadecanoyl-CDPdiacylglycerol:sn-glycerol-3-phosphate 3-phosphatidyltransferase | Glycerol-3-phosphate + CDP-1,2-diisopentadecanoylglycerol ⇌ CMP + Diisopentadecanoylphosphatidylglycerophosphate | cytosol | 2.7.8.5 | PM3016_RS00375 and PM3016_RS24895 | -
isopentadecanoyl-CDPdiacylglycerol-serine O-phosphatidyltransferase | L-Serine + CDP-1,2-diisopentadecanoylglycerol → CMP + 2 H+ + Diisopentadecanoylphosphatidylserine | cytosol | 2.7.8.8 | PM3016_RS34765 | -
isopentadecanoyl-phosphatidylserine decarboxylase | 2 H+ + Diisopentadecanoylphosphatidylserine ⇌ CO2 + Diisopentadecanoylphosphatidylethanolamine | cytosol | 4.1.1.65 | PM3016_RS30085 | -
2-methylbutanoyl-CoA:[acyl-carrier-protein] transferase | 2-Methylbutyryl-CoA + ACP ⇌ CoA + H+ + 2-methylbutyryl-ACP | cytosol | 2.3.1.0 | PM3016_RS17265 and PM3016_RS10810 and PM3016_RS10830 and PM3016_RS10835 and PM3016_RS22505 and PM3016_RS19295 and PM3016_RS21015 and PM3016_RS19310 and PM3016_RS19340 | -
4-methyl-3-oxo-hexanoyl-ACP:malonyl-[acyl-carrier-protein] C-acyltransferase (decarboxylating) | Malonyl-acyl-carrierprotein- + 2-methylbutyryl-ACP → CO2 + ACP + 4-methyl-3-oxo-hexanoyl-ACP | cytosol | 2.3.1.0 | PM3016_RS25455 and PM3016_RS19260 and PM3016_RS29875 and PM3016_RS25475 and PM3016_RS22395 | -
2-methylpropionyl-CoA:[acyl-carrier-protein] transferase | Isobutyryl-CoA + ACP ⇌ CoA + H+ + isobutyryl-ACP | cytosol | 2.3.1.0 | PM3016_RS17265 and PM3016_RS10810 and PM3016_RS10830 and PM3016_RS10835 and PM3016_RS22505 and PM3016_RS19295 and PM3016_RS21015 and PM3016_RS19310 and PM3016_RS19340 | -
2-methylpropionyl-ACP:malonyl-[acyl-carrier-protein] C-acyltransferase (decarboxylating) | Malonyl-acyl-carrierprotein- + isobutyryl-ACP → CO2 + ACP + 4-methyl-3-oxo-pentanoyl-ACP | cytosol | 2.3.1.0 | PM3016_RS25455 and PM3016_RS19260 and PM3016_RS29875 and PM3016_RS25475 and PM3016_RS22395 | -
14-methyl-hexa-decanoyl-ACP:[acyl-carrier-protein] transferase | CoA + 2 H+ + 14-methyl-hexa-decanoyl-ACP ⇌ fa12coa + ACP | cytosol | 2.3.1.0 | PM3016_RS17265 and PM3016_RS10810 and PM3016_RS10830 and PM3016_RS10835 and PM3016_RS22505 and PM3016_RS19295 and PM3016_RS21015 and PM3016_RS19310 and PM3016_RS19340 | -
anteisoheptadecanoyl-1-acylglycerol-3-phosphate O-acyltransferase | fa12coa + 1-anteisoheptadecanoyl-sn-glycerol 3-phosphate → CoA + H+ + 1,2-dianteisoheptadecanoyl-sn-glycerol 3-phosphate | cytosol | 2.3.1.51 | PM3016_RS14920 | -
anteisoheptadecanoyl-Diacylglycerol kinase | ATP + 1,2-Dianteisoheptadecanoyl-sn-glycerol ⇌ ADP + 1,2-dianteisoheptadecanoyl-sn-glycerol 3-phosphate | cytosol | 2.7.1.107 | PM3016_RS27165 | -
anteisoheptadecanoyl-phosphatidate cytidylyltransferase | CTP + 1,2-dianteisoheptadecanoyl-sn-glycerol 3-phosphate ⇌ PPi + H+ + CDP-1,2-dianteisoheptadecanoylglycerol | cytosol | 2.7.7.41 | PM3016_RS25090 | -
anteisoheptadecanoyl-CDPdiacylglycerol-serine O-phosphatidyltransferase | L-Serine + CDP-1,2-dianteisoheptadecanoylglycerol → CMP + 2 H+ + Dianteisoheptadecanoylphosphatidylserine | cytosol | 2.7.8.8 | PM3016_RS34765 | -
anteisoheptadecanoyl-phosphatidylserine decarboxylase | 2 H+ + Dianteisoheptadecanoylphosphatidylserine ⇌ CO2 + Dianteisoheptadecanoylphosphatidylethanolamine | cytosol | 4.1.1.65 | PM3016_RS30085 | -
GramPositiveBiomass auto biomass | 41.2914 ATP + 0.00793966 NAD + 0.00793966 NADP + 0.00793966 CoA + 0.00793966 FAD + 0.00793966 Pyridoxal phosphate + 0.00793966 S-Adenosyl-L-methionine + 0.261005 L-Glutamate + 0.00793966 Heme + 0.00793966 Mn2+ + 0.409331 Glycine + 0.00793966 Zn2+ + 0.267561 L-Alanine + 0.0424026 GTP + 0.323695 L-Lysine + 0.148326 L-Aspartate + 0.00793966 GSH + 0.00793966 Sulfate + 0.193398 L-Arginine + 0.0261242 CTP + 0.261005 L-Glutamine + 0.216753 L-Serine + 0.00793966 TPP + 0.00793966 Cu2+ + 0.113498 L-Methionine + 0.0282247 UTP + 0.00793966 Ca2+ + 0.0544956 L-Tryptophan + 0.176189 L-Phenylalanine + 41.257 H+ + 0.11104 L-Tyrosine + 0.056954 L-Cysteine + 0.00793966 Tetrahydrofolate + 0.00793966 Cl- + 0.34746 L-Leucine + 0.0112052 dATP + 0.00793966 Putrescine + 0.0819482 L-Histidine + 0.161028 L-Proline + 0.148326 L-Asparagine + 0.00793966 Co2+ + 0.307716 L-Valine + 0.186842 L-Threonine + 0.00793966 Calomide + 0.00793966 10-Formyltetrahydrofolate + 0.00793966 K+ + 0.00793966 Riboflavin + 0.0156658 dGTP + 0.00793966 Mg + 0.00793966 Spermidine + 0.270429 L-Isoleucine + 0.00793966 5-Methyltetrahydrofolate + 0.0156658 dCTP + 0.0112052 TTP + 0.00793966 Siroheme + 0.00180606 Bactoprenyl diphosphate + 0.00793966 Fe2+ + 0.00793966 fe3 + 0.00180606 tcam + 0.00793966 ACP + 0.00793966 2-Demethylmenaquinone 8 + 0.00793966 Menaquinone 8 + 0.00858713 phosphatidylethanolamine dioctadecanoyl + 0.00858713 Phosphatidylglycerol dioctadecanoyl + 0.00793966 Ubiquinone-8 + 0.00180606 Peptidoglycan polymer (n subunits) + 0.00180606 glycerol teichoic acid (n=45), linked, unsubstituted + 0.00180606 glycerol teichoic acid (n=45), linked, D-ala substituted + 0.00180606 glycerol teichoic acid (n=45), linked, glucose substituted + 0.00858713 Diisoheptadecanoylphosphatidylethanolamine + 0.00858713 Dianteisoheptadecanoylphosphatidylethanolamine + 0.00858713 Diisoheptadecanoylphosphatidylglycerol + 0.00858713 Dianteisoheptadecanoylphosphatidylglycerol + 0.00180606 Stearoyllipoteichoic acid (n=24), linked, unsubstituted + 0.00180606 Isoheptadecanoyllipoteichoic acid (n=24), linked, unsubstituted + 0.00180606 Anteisoheptadecanoyllipoteichoic acid (n=24), linked, unsubstituted + 0.00180606 Stearoyllipoteichoic acid (n=24), linked, glucose substituted + 0.00180606 Isoheptadecanoyllipoteichoic acid (n=24), linked, glucose substituted + 0.00180606 Anteisoheptadecanoyllipoteichoic acid (n=24), linked, glucose substituted + 0.00180606 Stearoyllipoteichoic acid (n=24), linked, N-acetyl-D-glucosamine + 0.00180606 Isoheptadecanoyllipoteichoic acid (n=24), linked, N-acetyl-D-glucosamine + 0.00180606 Anteisoheptadecanoyllipoteichoic acid (n=24), linked, N-acetyl-D-glucosamine + 0.00180606 Stearoyllipoteichoic acid (n=24), linked, D-alanine substituted + 0.00180606 Isoheptadecanoyllipoteichoic acid (n=24), linked, D-alanine substituted + 0.00180606 Anteisoheptadecanoyllipoteichoic acid (n=24), linked, D-alanine substituted + 0.00858713 Stearoylcardiolipin (B. subtilis) + 0.00858713 Isoheptadecanoylcardiolipin (B. subtilis) + 0.00858713 Anteisoheptadecanoylcardiolipin (B. subtilis) + Protein biosynthesis + DNA replication + RNA transcription → 45.354 H2O + 41.257 ADP + 41.2491 Phosphate + 0.184888 PPi + 0.00793966 Dimethylbenzimidazole + 0.00793966 Cobinamide + Biomass + 0.00793966 apo-ACP + 0.00722423 Peptidoglycan polymer (n-1 subunits) | cytosol | - | - | -
Teichoic acid (glucose substituted) export | Prenol-45n teichoic acid-glucose substituted + Peptidoglycan polymer (n-1 subunits) ⇌ H+ + Undecaprenylphosphate + glycerol teichoic acid (n=45), linked, glucose substituted | cytosol | 3.6.3.40 | PM3016_RS36900 and PM3016_RS02915 | -
Teichoic acid (unsubstituted) export | Prenol-45n teichoic acid + Peptidoglycan polymer (n-1 subunits) ⇌ H+ + Undecaprenylphosphate + glycerol teichoic acid (n=45), linked, unsubstituted | cytosol | 3.6.3.40 | PM3016_RS36900 and PM3016_RS02915 | -
Teichoic acid (D-alanine substituted) export | Prenol-45n teichoic acid-alanine substituted + Peptidoglycan polymer (n-1 subunits) ⇌ H+ + Undecaprenylphosphate + glycerol teichoic acid (n=45), linked, D-ala substituted | cytosol | 3.6.3.40 | PM3016_RS36900 and PM3016_RS02915 | -
Peptidoglycan subunit synthesis | Undecaprenyl-diphospho-N-acetylmuramoyl--N-acetylglucosamine-L-ala-D-glu-meso-2-6-diaminopimeloyl-D-ala-D-ala + Peptidoglycan polymer (n-1 subunits) ⇌ Bactoprenyl diphosphate + Peptidoglycan polymer (n subunits) | cytosol | - | PM3016_RS35430 and PM3016_RS28480 and PM3016_RS15585 and PM3016_RS35265 and PM3016_RS04265 | -
anteisoheptadecanoyl-CDPdiacylglycerol:sn-glycerol-3-phosphate 3-phosphatidyltransferase | Glycerol-3-phosphate + CDP-1,2-dianteisoheptadecanoylglycerol ⇌ CMP + Dianteisoheptadecanoylphosphatidylglycerophosphate | cytosol | 2.7.8.5 | PM3016_RS00375 and PM3016_RS24895 | -
anteisoheptadecanoyl-Phosphatidylglycerophosphate phosphohydrolase | H2O + Dianteisoheptadecanoylphosphatidylglycerophosphate → Phosphate + H+ + Dianteisoheptadecanoylphosphatidylglycerol | cytosol | 3.1.3.27 | - | -
anteisoheptadecanoyl-cardiolipin synthase | 2 Dianteisoheptadecanoylphosphatidylglycerol ⇌ Glycerol + Anteisoheptadecanoylcardiolipin (B. subtilis) | cytosol | - | PM3016_RS05150 and PM3016_RS33805 and PM3016_RS35625 | -
stearoyl-cardiolipin synthase | 2 Phosphatidylglycerol dioctadecanoyl ⇌ Glycerol + Stearoylcardiolipin (B. subtilis) | cytosol | - | PM3016_RS05150 and PM3016_RS33805 and PM3016_RS35625 | -
isoheptadecanoyl-cardiolipin synthase | 2 Diisoheptadecanoylphosphatidylglycerol ⇌ Glycerol + Isoheptadecanoylcardiolipin (B. subtilis) | cytosol | - | PM3016_RS05150 and PM3016_RS33805 and PM3016_RS35625 | -
myristoyl-cardiolipin synthase | 2 Phosphatidylglycerol ditetradecanoyl ⇌ Glycerol + Myristoylcardiolipin (B. subtilis) | cytosol | - | PM3016_RS05150 and PM3016_RS33805 and PM3016_RS35625 | -
isohexadecanoyl-cardiolipin synthase | 2 Diisohexadecanoylphosphatidylglycerol ⇌ Glycerol + Isohexadecanoylcardiolipin (B. subtilis) | cytosol | - | PM3016_RS05150 and PM3016_RS33805 and PM3016_RS35625 | -
isopentadecanoyl-cardiolipin synthase | 2 Diisopentadecanoylphosphatidylglycerol ⇌ Glycerol + Isopentadecanoylcardiolipin (B. subtilis) | cytosol | - | PM3016_RS05150 and PM3016_RS33805 and PM3016_RS35625 | -
palmitoyl-cardiolipin synthase | 2 Phosphatidylglycerol dihexadecanoyl ⇌ Glycerol + Palmitoylcardiolipin (B. subtilis) | cytosol | - | PM3016_RS05150 and PM3016_RS33805 and PM3016_RS35625 | -
isotetradecanoyl-cardiolipin synthase | 2 Diisotetradecanoylphosphatidylglycerol ⇌ Glycerol + Isotetradecanoylcardiolipin (B. subtilis) | cytosol | - | PM3016_RS05150 and PM3016_RS33805 and PM3016_RS35625 | -
anteisopentadecanoyl-cardiolipin synthase | 2 Dianteisopentadecanoylphosphatidylglycerol ⇌ Glycerol + Anteisopentadecanoylcardiolipin (B. subtilis) | cytosol | - | PM3016_RS05150 and PM3016_RS33805 and PM3016_RS35625 | -
anteisoheptadecanoyl-glycerol-3-phosphate O-acyltransferase | Glycerol-3-phosphate + fa12coa → CoA + 1-anteisoheptadecanoyl-sn-glycerol 3-phosphate | cytosol | 2.3.1.15 | PM3016_RS25480 and PM3016_RS14955 | -
12-methyl-tetra-decanoyl-ACP:[acyl-carrier-protein] transferase | CoA + 2 H+ + 12-methyl-tetra-decanoyl-ACP ⇌ fa4coa + ACP | cytosol | 2.3.1.0 | PM3016_RS17265 and PM3016_RS10810 and PM3016_RS10830 and PM3016_RS19310 and PM3016_RS22505 and PM3016_RS10835 and PM3016_RS21015 and PM3016_RS19295 and PM3016_RS19340 | -
anteisopentadecanoyl-glycerol-3-phosphate O-acyltransferase | Glycerol-3-phosphate + fa4coa → CoA + 1-anteisopentadecanoyl-sn-glycerol 3-phosphate | cytosol | 2.3.1.15 | PM3016_RS25480 and PM3016_RS14955 | -
anteisopentadecanoyl-1-acylglycerol-3-phosphate O-acyltransferase | fa4coa + 1-anteisopentadecanoyl-sn-glycerol 3-phosphate → CoA + H+ + 1,2-dianteisopentadecanoyl-sn-glycerol 3-phosphate | cytosol | 2.3.1.51 | PM3016_RS14920 | -
anteisopentadecanoyl-phosphatidate cytidylyltransferase | CTP + 1,2-dianteisopentadecanoyl-sn-glycerol 3-phosphate ⇌ PPi + H+ + CDP-1,2-dianteisopentadecanoylglycerol | cytosol | 2.7.7.41 | PM3016_RS25090 | -
anteisopentadecanoyl-CDPdiacylglycerol-serine O-phosphatidyltransferase | L-Serine + CDP-1,2-dianteisopentadecanoylglycerol → CMP + 2 H+ + Dianteisopentadecanoylphosphatidylserine | cytosol | 2.7.8.8 | PM3016_RS34765 | -
anteisopentadecanoyl-phosphatidylserine decarboxylase | 2 H+ + Dianteisopentadecanoylphosphatidylserine ⇌ CO2 + Dianteisopentadecanoylphosphatidylethanolamine | cytosol | 4.1.1.65 | PM3016_RS30085 | -
anteisopentadecanoyl-CDPdiacylglycerol:sn-glycerol-3-phosphate 3-phosphatidyltransferase | Glycerol-3-phosphate + CDP-1,2-dianteisopentadecanoylglycerol ⇌ CMP + Dianteisopentadecanoylphosphatidylglycerophosphate | cytosol | 2.7.8.5 | PM3016_RS00375 and PM3016_RS24895 | -
anteisopentadecanoyl-Diacylglycerol kinase | ATP + 1,2-Dianteisopentadecanoyl-sn-glycerol ⇌ ADP + 1,2-dianteisopentadecanoyl-sn-glycerol 3-phosphate | cytosol | 2.7.1.107 | PM3016_RS27165 | -
12-methyl-tridecanoyl-ACP:[acyl-carrier-protein] transferase | CoA + 2 H+ + 12-methyl-tridecanoyl-ACP ⇌ fa1coa + ACP | cytosol | 2.3.1.0 | PM3016_RS17265 and PM3016_RS10810 and PM3016_RS10830 and PM3016_RS10835 and PM3016_RS22505 and PM3016_RS19310 and PM3016_RS21015 and PM3016_RS19295 and PM3016_RS19340 | -
isotetradecanoyl-1-acylglycerol-3-phosphate O-acyltransferase | fa1coa + 1-isotetradecanoyl-sn-glycerol 3-phosphate → CoA + H+ + 1,2-diisotetradecanoyl-sn-glycerol 3-phosphate | cytosol | 2.3.1.51 | PM3016_RS14920 | -
isotetradecanoyl-phosphatidate cytidylyltransferase | CTP + 1,2-diisotetradecanoyl-sn-glycerol 3-phosphate ⇌ PPi + H+ + CDP-1,2-diisotetradecanoylglycerol | cytosol | 2.7.7.41 | PM3016_RS25090 | -
isotetradecanoyl-CDPdiacylglycerol-serine O-phosphatidyltransferase | L-Serine + CDP-1,2-diisotetradecanoylglycerol → CMP + 2 H+ + Diisotetradecanoylphosphatidylserine | cytosol | 2.7.8.8 | PM3016_RS34765 | -
isotetradecanoyl-phosphatidylserine decarboxylase | 2 H+ + Diisotetradecanoylphosphatidylserine ⇌ CO2 + Diisotetradecanoylphosphatidylethanolamine | cytosol | 4.1.1.65 | PM3016_RS30085 | -
isotetradecanoyl-CDPdiacylglycerol:sn-glycerol-3-phosphate 3-phosphatidyltransferase | Glycerol-3-phosphate + CDP-1,2-diisotetradecanoylglycerol ⇌ CMP + Diisotetradecanoylphosphatidylglycerophosphate | cytosol | 2.7.8.5 | PM3016_RS00375 and PM3016_RS24895 | -
isotetradecanoyl-Diacylglycerol kinase | ATP + 1,2-Diisotetradecanoyl-sn-glycerol ⇌ ADP + 1,2-diisotetradecanoyl-sn-glycerol 3-phosphate | cytosol | 2.7.1.107 | PM3016_RS27165 | -
isotetradecanoyl-glycerol-3-phosphate O-acyltransferase | Glycerol-3-phosphate + fa1coa → CoA + 1-isotetradecanoyl-sn-glycerol 3-phosphate | cytosol | 2.3.1.15 | PM3016_RS25480 and PM3016_RS14955 | -
15-methyl-hexa-decanoyl-ACP:[acyl-carrier-protein] transferase | CoA + 2 H+ + 15-methyl-hexa-decanoyl-ACP ⇌ fa11coa + ACP | cytosol | 2.3.1.0 | PM3016_RS17265 and PM3016_RS10810 and PM3016_RS10830 and PM3016_RS10835 and PM3016_RS22505 and PM3016_RS19310 and PM3016_RS21015 and PM3016_RS19295 and PM3016_RS19340 | -
isoheptadecanoyl-glycerol-3-phosphate O-acyltransferase | Glycerol-3-phosphate + fa11coa → CoA + 1-isoheptadecanoyl-sn-glycerol 3-phosphate | cytosol | 2.3.1.15 | PM3016_RS25480 and PM3016_RS14955 | -
isoheptadecanoyl-1-acylglycerol-3-phosphate O-acyltransferase | fa11coa + 1-isoheptadecanoyl-sn-glycerol 3-phosphate → CoA + H+ + 1,2-diisoheptadecanoyl-sn-glycerol 3-phosphate | cytosol | 2.3.1.51 | PM3016_RS14920 | -
isoheptadecanoyl-Diacylglycerol kinase | ATP + 1,2-Diisoheptadecanoyl-sn-glycerol ⇌ ADP + 1,2-diisoheptadecanoyl-sn-glycerol 3-phosphate | cytosol | 2.7.1.107 | PM3016_RS27165 | -
isoheptadecanoyl-phosphatidate cytidylyltransferase | CTP + 1,2-diisoheptadecanoyl-sn-glycerol 3-phosphate ⇌ PPi + H+ + CDP-1,2-diisoheptadecanoylglycerol | cytosol | 2.7.7.41 | PM3016_RS25090 | -
isoheptadecanoyl-CDPdiacylglycerol-serine O-phosphatidyltransferase | L-Serine + CDP-1,2-diisoheptadecanoylglycerol → CMP + 2 H+ + Diisoheptadecanoylphosphatidylserine | cytosol | 2.7.8.8 | PM3016_RS34765 | -
isoheptadecanoyl-phosphatidylserine decarboxylase | 2 H+ + Diisoheptadecanoylphosphatidylserine ⇌ CO2 + Diisoheptadecanoylphosphatidylethanolamine | cytosol | 4.1.1.65 | PM3016_RS30085 | -
isoheptadecanoyl-CDPdiacylglycerol:sn-glycerol-3-phosphate 3-phosphatidyltransferase | Glycerol-3-phosphate + CDP-1,2-diisoheptadecanoylglycerol ⇌ CMP + Diisoheptadecanoylphosphatidylglycerophosphate | cytosol | 2.7.8.5 | PM3016_RS00375 and PM3016_RS24895 | -
isoheptadecanoyl-Phosphatidylglycerophosphate phosphohydrolase | H2O + Diisoheptadecanoylphosphatidylglycerophosphate → Phosphate + H+ + Diisoheptadecanoylphosphatidylglycerol | cytosol | 3.1.3.27 | - | -
3-methylbutanoyl-CoA:[acyl-carrier-protein] transferase | Isovaleryl-CoA + ACP ⇌ CoA + H+ + isovaleryl-ACP | cytosol | 2.3.1.0 | PM3016_RS17265 and PM3016_RS10810 and PM3016_RS10830 and PM3016_RS19310 and PM3016_RS22505 and PM3016_RS10835 and PM3016_RS21015 and PM3016_RS19295 and PM3016_RS19340 | -
3-methylbutanoyl-ACP:malonyl-[acyl-carrier-protein] C-acyltransferase (decarboxylating) | Malonyl-acyl-carrierprotein- + isovaleryl-ACP → CO2 + ACP + 5-methyl-3-oxo-hexanoyl-ACP | cytosol | 2.3.1.0 | PM3016_RS25455 and PM3016_RS19260 and PM3016_RS29875 and PM3016_RS25475 and PM3016_RS22395 | -
5-methyl-3-oxo-hexanoyl-ACP:NADP+ oxidoreductase | NADPH + H+ + 5-methyl-3-oxo-hexanoyl-ACP ⇌ NADP + 5-methyl-3-hydroxy-hexanoyl-ACP | cytosol | 1.1.1.0 | PM3016_RS10195 and PM3016_RS28665 and PM3016_RS08555 and PM3016_RS06650 and PM3016_RS16735 and PM3016_RS00665 and PM3016_RS07325 and PM3016_RS16460 and PM3016_RS13105 and PM3016_RS05625 and PM3016_RS19005 and PM3016_RS05835 and PM3016_RS18080 and PM3016_RS36280 and PM3016_RS34360 and PM3016_RS16575 and PM3016_RS19270 and PM3016_RS08595 and PM3016_RS07305 and PM3016_RS25465 and PM3016_RS24935 and PM3016_RS23030 and PM3016_RS31450 and PM3016_RS13365 and PM3016_RS20620 and PM3016_RS20045 | -
5-methyl-3-hydroxy-hexanoyl-ACP hydro-lyase | 5-methyl-3-hydroxy-hexanoyl-ACP → H2O + 5-methyl-trans-hex-2-enoyl-ACP | cytosol | 4.2.1.0 | - | -
5-methyl-trans-hex-2-enoyl-ACP:NAD+ oxidoreductase (A-specific) | NADH + H+ + 5-methyl-trans-hex-2-enoyl-ACP → NAD + 5-methyl-hexanoyl-ACP | cytosol | 1.3.1.0 | PM3016_RS02575 | -
5-methyl-hexanoyl-ACP:malonyl-[acyl-carrier-protein] C-acyltransferase (decarboxylating) | Malonyl-acyl-carrierprotein- + 5-methyl-hexanoyl-ACP → CO2 + ACP + 7-methyl-3-oxo-octanoyl-ACP | cytosol | 2.3.1.0 | PM3016_RS25455 and PM3016_RS19260 and PM3016_RS29875 and PM3016_RS25475 and PM3016_RS22395 | -
7-methyl-3-oxo-octanoyl-ACP:NADP+ oxidoreductase | NADPH + H+ + 7-methyl-3-oxo-octanoyl-ACP ⇌ NADP + 7-methyl-3-hydroxy-octanoyl-ACP | cytosol | 1.1.1.0 | PM3016_RS10195 and PM3016_RS28665 and PM3016_RS08555 and PM3016_RS06650 and PM3016_RS16735 and PM3016_RS00665 and PM3016_RS07325 and PM3016_RS20045 and PM3016_RS16460 and PM3016_RS13105 and PM3016_RS05625 and PM3016_RS19005 and PM3016_RS05835 and PM3016_RS18080 and PM3016_RS36280 and PM3016_RS34360 and PM3016_RS08595 and PM3016_RS19270 and PM3016_RS16575 and PM3016_RS07305 and PM3016_RS25465 and PM3016_RS24935 and PM3016_RS23030 and PM3016_RS13365 and PM3016_RS20620 and PM3016_RS31450 | -
7-methyl-3-hydroxy-octanoyl-ACP hydro-lyase | 7-methyl-3-hydroxy-octanoyl-ACP → H2O + 7-methyl-trans-oct-2-enoyl-ACP | cytosol | 4.2.1.0 | - | -
7-methyl-trans-oct-2-enoyl-ACP:NAD+ oxidoreductase (A-specific) | NADH + H+ + 7-methyl-trans-oct-2-enoyl-ACP → NAD + 7-methyl-octanoyl-ACP | cytosol | 1.3.1.0 | PM3016_RS02575 | -
7-methyl-octanoyl-ACP:malonyl-[acyl-carrier-protein] C-acyltransferase (decarboxylating) | Malonyl-acyl-carrierprotein- + 7-methyl-octanoyl-ACP → CO2 + ACP + 9-methyl-3-oxo-decanoyl-ACP | cytosol | 2.3.1.0 | PM3016_RS25455 and PM3016_RS19260 and PM3016_RS29875 and PM3016_RS25475 and PM3016_RS22395 | -
9-methyl-3-oxo-decanoyl-ACP:NADP+ oxidoreductase | NADPH + H+ + 9-methyl-3-oxo-decanoyl-ACP ⇌ NADP + 9-methyl-3-hydroxy-decanoyl-ACP | cytosol | 1.1.1.0 | PM3016_RS10195 and PM3016_RS28665 and PM3016_RS08555 and PM3016_RS06650 and PM3016_RS16735 and PM3016_RS00665 and PM3016_RS07325 and PM3016_RS13105 and PM3016_RS16460 and PM3016_RS05625 and PM3016_RS19005 and PM3016_RS05835 and PM3016_RS18080 and PM3016_RS36280 and PM3016_RS34360 and PM3016_RS08595 and PM3016_RS16575 and PM3016_RS19270 and PM3016_RS07305 and PM3016_RS25465 and PM3016_RS24935 and PM3016_RS13365 and PM3016_RS23030 and PM3016_RS31450 and PM3016_RS20620 and PM3016_RS20045 | -
9-methyl-3-hydroxy-decanoyl-ACP hydro-lyase | 9-methyl-3-hydroxy-decanoyl-ACP → H2O + 9-methyl-trans-dec-2-enoyl-ACP | cytosol | 4.2.1.0 | - | -
9-methyl-trans-dec-2-enoyl-ACP:NAD+ oxidoreductase (A-specific) | NADH + H+ + 9-methyl-trans-dec-2-enoyl-ACP → NAD + 9-methyl-decanoyl-ACP | cytosol | 1.3.1.0 | PM3016_RS02575 | -
9-methyl-decanoyl-ACP:malonyl-[acyl-carrier-protein] C-acyltransferase (decarboxylating) | Malonyl-acyl-carrierprotein- + 9-methyl-decanoyl-ACP → CO2 + ACP + 11-methyl-3-oxo-dodecanoyl-ACP | cytosol | 2.3.1.0 | PM3016_RS25455 and PM3016_RS19260 and PM3016_RS29875 and PM3016_RS25475 and PM3016_RS22395 | -
11-methyl-3-oxo-dodecanoyl-ACP:NADP+ oxidoreductase | NADPH + H+ + 11-methyl-3-oxo-dodecanoyl-ACP ⇌ NADP + 11-methyl-3-hydroxy-dodecanoyl-ACP | cytosol | 1.1.1.0 | PM3016_RS10195 and PM3016_RS28665 and PM3016_RS08555 and PM3016_RS06650 and PM3016_RS16735 and PM3016_RS00665 and PM3016_RS07325 and PM3016_RS16460 and PM3016_RS13105 and PM3016_RS05625 and PM3016_RS19005 and PM3016_RS05835 and PM3016_RS18080 and PM3016_RS36280 and PM3016_RS34360 and PM3016_RS16575 and PM3016_RS19270 and PM3016_RS08595 and PM3016_RS07305 and PM3016_RS25465 and PM3016_RS24935 and PM3016_RS23030 and PM3016_RS31450 and PM3016_RS13365 and PM3016_RS20620 and PM3016_RS20045 | -
11-methyl-3-hydroxy-dodecanoyl-ACP hydro-lyase | 11-methyl-3-hydroxy-dodecanoyl-ACP → H2O + 11-methyl-trans-dodec-2-enoyl-ACP | cytosol | 4.2.1.0 | - | -
11-methyl-trans-dodec-2-enoyl-ACP:NAD+ oxidoreductase (A-specific) | NADH + H+ + 11-methyl-trans-dodec-2-enoyl-ACP → NAD + 11-methyl-dodecanoyl-ACP | cytosol | 1.3.1.0 | PM3016_RS02575 | -
11-methyl-dodecanoyl-ACP:malonyl-[acyl-carrier-protein] C-acyltransferase (decarboxylating) | Malonyl-acyl-carrierprotein- + 11-methyl-dodecanoyl-ACP → CO2 + ACP + 13-methyl-3-oxo-tetra-decanoyl-ACP | cytosol | 2.3.1.0 | PM3016_RS25455 and PM3016_RS19260 and PM3016_RS29875 and PM3016_RS25475 and PM3016_RS22395 | -
13-methyl-3-oxo-tetra-decanoyl-ACP:NADP+ oxidoreductase | NADPH + H+ + 13-methyl-3-oxo-tetra-decanoyl-ACP ⇌ NADP + 13-methyl-3-hydroxy-tetra-decanoyl-ACP | cytosol | 1.1.1.0 | PM3016_RS10195 and PM3016_RS20620 and PM3016_RS28665 and PM3016_RS08555 and PM3016_RS06650 and PM3016_RS16735 and PM3016_RS00665 and PM3016_RS07325 and PM3016_RS16460 and PM3016_RS13105 and PM3016_RS05625 and PM3016_RS19005 and PM3016_RS05835 and PM3016_RS36280 and PM3016_RS34360 and PM3016_RS08595 and PM3016_RS19270 and PM3016_RS16575 and PM3016_RS07305 and PM3016_RS25465 and PM3016_RS24935 and PM3016_RS13365 and PM3016_RS23030 and PM3016_RS31450 and PM3016_RS18080 and PM3016_RS20045 | -
13-methyl-3-hydroxy-tetra-decanoyl-ACP hydro-lyase | 13-methyl-3-hydroxy-tetra-decanoyl-ACP → H2O + 13-methyl-trans-tetra-dec-2-enoyl-ACP | cytosol | 4.2.1.0 | - | -
13-methyl-trans-tetra-dec-2-enoyl-ACP:NAD+ oxidoreductase (A-specific) | NADH + H+ + 13-methyl-trans-tetra-dec-2-enoyl-ACP → NAD + 13-methyl-tetra-decanoyl-ACP | cytosol | 1.3.1.0 | PM3016_RS02575 | -
13-methyl-tetra-decanoyl-ACP:malonyl-[acyl-carrier-protein] C-acyltransferase (decarboxylating) | Malonyl-acyl-carrierprotein- + 13-methyl-tetra-decanoyl-ACP → CO2 + ACP + 15-methyl-3-oxo-hexa-decanoyl-ACP | cytosol | 2.3.1.0 | PM3016_RS25455 and PM3016_RS19260 and PM3016_RS29875 and PM3016_RS25475 and PM3016_RS22395 | -
15-methyl-3-oxo-hexa-decanoyl-ACP:NADP+ oxidoreductase | NADPH + H+ + 15-methyl-3-oxo-hexa-decanoyl-ACP ⇌ NADP + 15-methyl-3-hydroxy-hexa-decanoyl-ACP | cytosol | 1.1.1.0 | PM3016_RS10195 and PM3016_RS20620 and PM3016_RS28665 and PM3016_RS08555 and PM3016_RS06650 and PM3016_RS16735 and PM3016_RS00665 and PM3016_RS07325 and PM3016_RS20045 and PM3016_RS13105 and PM3016_RS16460 and PM3016_RS05625 and PM3016_RS19005 and PM3016_RS05835 and PM3016_RS36280 and PM3016_RS34360 and PM3016_RS08595 and PM3016_RS16575 and PM3016_RS19270 and PM3016_RS07305 and PM3016_RS25465 and PM3016_RS24935 and PM3016_RS13365 and PM3016_RS23030 and PM3016_RS18080 and PM3016_RS31450 | -
15-methyl-3-hydroxy-hexa-decanoyl-ACP hydro-lyase | 15-methyl-3-hydroxy-hexa-decanoyl-ACP → H2O + 15-methyl-trans-hexa-dec-2-enoyl-ACP | cytosol | 4.2.1.0 | - | -
15-methyl-trans-hexa-dec-2-enoyl-ACP:NAD+ oxidoreductase (A-specific) | NADH + H+ + 15-methyl-trans-hexa-dec-2-enoyl-ACP → NAD + 15-methyl-hexa-decanoyl-ACP | cytosol | 1.3.1.0 | PM3016_RS02575 | -
4-methyl-3-oxo-pentanoyl-ACP:NADP+ oxidoreductase | NADPH + H+ + 4-methyl-3-oxo-pentanoyl-ACP ⇌ NADP + 4-methyl-3-hydroxy-pentanoyl-ACP | cytosol | 1.1.1.0 | PM3016_RS10195 and PM3016_RS20620 and PM3016_RS28665 and PM3016_RS08555 and PM3016_RS06650 and PM3016_RS16735 and PM3016_RS00665 and PM3016_RS07325 and PM3016_RS13105 and PM3016_RS16460 and PM3016_RS05625 and PM3016_RS19005 and PM3016_RS05835 and PM3016_RS36280 and PM3016_RS34360 and PM3016_RS19270 and PM3016_RS16575 and PM3016_RS08595 and PM3016_RS07305 and PM3016_RS25465 and PM3016_RS24935 and PM3016_RS23030 and PM3016_RS13365 and PM3016_RS31450 and PM3016_RS18080 and PM3016_RS20045 | -
4-methyl-3-oxo-hexanoyl-ACP:NADP+ oxidoreductase | NADPH + H+ + 4-methyl-3-oxo-hexanoyl-ACP ⇌ NADP + 4-methyl-3-hydroxy-hexanoyl-ACP | cytosol | 1.1.1.0 | PM3016_RS10195 and PM3016_RS28665 and PM3016_RS08555 and PM3016_RS06650 and PM3016_RS16735 and PM3016_RS00665 and PM3016_RS07325 and PM3016_RS16460 and PM3016_RS13105 and PM3016_RS05625 and PM3016_RS19005 and PM3016_RS05835 and PM3016_RS18080 and PM3016_RS36280 and PM3016_RS34360 and PM3016_RS16575 and PM3016_RS19270 and PM3016_RS08595 and PM3016_RS07305 and PM3016_RS25465 and PM3016_RS24935 and PM3016_RS23030 and PM3016_RS31450 and PM3016_RS13365 and PM3016_RS20620 and PM3016_RS20045 | -
4-methyl-3-hydroxy-hexanoyl-ACP hydro-lyase | 4-methyl-3-hydroxy-hexanoyl-ACP → H2O + 4-methyl-trans-hex-2-enoyl-ACP | cytosol | 4.2.1.0 | - | -
4-methyl-trans-hex-2-enoyl-ACP:NAD+ oxidoreductase (A-specific) | NADH + H+ + 4-methyl-trans-hex-2-enoyl-ACP → NAD + 4-methyl-hexanoyl-ACP | cytosol | 1.3.1.0 | PM3016_RS02575 | -
4-methyl-hexanoyl-ACP:malonyl-[acyl-carrier-protein] C-acyltransferase (decarboxylating) | Malonyl-acyl-carrierprotein- + 4-methyl-hexanoyl-ACP → CO2 + ACP + 6-methyl-3-oxo-octanoyl-ACP | cytosol | 2.3.1.0 | PM3016_RS25455 and PM3016_RS19260 and PM3016_RS29875 and PM3016_RS25475 and PM3016_RS22395 | -
6-methyl-3-oxo-octanoyl-ACP:NADP+ oxidoreductase | NADPH + H+ + 6-methyl-3-oxo-octanoyl-ACP ⇌ NADP + 6-methyl-3-hydroxy-octanoyl-ACP | cytosol | 1.1.1.0 | PM3016_RS10195 and PM3016_RS20620 and PM3016_RS28665 and PM3016_RS08555 and PM3016_RS06650 and PM3016_RS16735 and PM3016_RS00665 and PM3016_RS07325 and PM3016_RS16460 and PM3016_RS13105 and PM3016_RS05625 and PM3016_RS19005 and PM3016_RS05835 and PM3016_RS36280 and PM3016_RS34360 and PM3016_RS16575 and PM3016_RS08595 and PM3016_RS19270 and PM3016_RS07305 and PM3016_RS25465 and PM3016_RS24935 and PM3016_RS13365 and PM3016_RS31450 and PM3016_RS23030 and PM3016_RS18080 and PM3016_RS20045 | -
6-methyl-3-hydroxy-octanoyl-ACP hydro-lyase | 6-methyl-3-hydroxy-octanoyl-ACP → H2O + 6-methyl-trans-oct-2-enoyl-ACP | cytosol | 4.2.1.0 | - | -
6-methyl-trans-oct-2-enoyl-ACP:NAD+ oxidoreductase (A-specific) | NADH + H+ + 6-methyl-trans-oct-2-enoyl-ACP → NAD + 6-methyl-octanoyl-ACP | cytosol | 1.3.1.0 | PM3016_RS02575 | -
6-methyl-octanoyl-ACP:malonyl-[acyl-carrier-protein] C-acyltransferase (decarboxylating) | Malonyl-acyl-carrierprotein- + 6-methyl-octanoyl-ACP → CO2 + ACP + 8-methyl-3-oxo-decanoyl-ACP | cytosol | 2.3.1.0 | PM3016_RS25455 and PM3016_RS19260 and PM3016_RS29875 and PM3016_RS25475 and PM3016_RS22395 | -
8-methyl-3-oxo-decanoyl-ACP:NADP+ oxidoreductase | NADPH + H+ + 8-methyl-3-oxo-decanoyl-ACP ⇌ NADP + 8-methyl-3-hydroxy-decanoyl-ACP | cytosol | 1.1.1.0 | PM3016_RS10195 and PM3016_RS28665 and PM3016_RS08555 and PM3016_RS06650 and PM3016_RS16735 and PM3016_RS00665 and PM3016_RS07325 and PM3016_RS20045 and PM3016_RS16460 and PM3016_RS13105 and PM3016_RS05625 and PM3016_RS19005 and PM3016_RS05835 and PM3016_RS18080 and PM3016_RS36280 and PM3016_RS34360 and PM3016_RS08595 and PM3016_RS19270 and PM3016_RS16575 and PM3016_RS07305 and PM3016_RS25465 and PM3016_RS24935 and PM3016_RS23030 and PM3016_RS13365 and PM3016_RS20620 and PM3016_RS31450 | -
8-methyl-3-hydroxy-decanoyl-ACP hydro-lyase | 8-methyl-3-hydroxy-decanoyl-ACP → H2O + 8-methyl-trans-dec-2-enoyl-ACP | cytosol | 4.2.1.0 | - | -
8-methyl-trans-dec-2-enoyl-ACP:NAD+ oxidoreductase (A-specific) | NADH + H+ + 8-methyl-trans-dec-2-enoyl-ACP → NAD + 8-methyl-decanoyl-ACP | cytosol | 1.3.1.0 | PM3016_RS02575 | -
8-methyl-decanoyl-ACP:malonyl-[acyl-carrier-protein] C-acyltransferase (decarboxylating) | Malonyl-acyl-carrierprotein- + 8-methyl-decanoyl-ACP → CO2 + ACP + 10-methyl-3-oxo-dodecanoyl-ACP | cytosol | 2.3.1.0 | PM3016_RS25455 and PM3016_RS19260 and PM3016_RS29875 and PM3016_RS25475 and PM3016_RS22395 | -
10-methyl-3-oxo-dodecanoyl-ACP:NADP+ oxidoreductase | NADPH + H+ + 10-methyl-3-oxo-dodecanoyl-ACP ⇌ NADP + 10-methyl-3-hydroxy-dodecanoyl-ACP | cytosol | 1.1.1.0 | PM3016_RS10195 and PM3016_RS20620 and PM3016_RS28665 and PM3016_RS08555 and PM3016_RS06650 and PM3016_RS16735 and PM3016_RS00665 and PM3016_RS07325 and PM3016_RS16460 and PM3016_RS13105 and PM3016_RS05625 and PM3016_RS19005 and PM3016_RS05835 and PM3016_RS36280 and PM3016_RS34360 and PM3016_RS16575 and PM3016_RS19270 and PM3016_RS08595 and PM3016_RS07305 and PM3016_RS25465 and PM3016_RS24935 and PM3016_RS13365 and PM3016_RS23030 and PM3016_RS31450 and PM3016_RS18080 and PM3016_RS20045 | -
10-methyl-3-hydroxy-dodecanoyl-ACP hydro-lyase | 10-methyl-3-hydroxy-dodecanoyl-ACP → H2O + 10-methyl-trans-dodec-2-enoyl-ACP | cytosol | 4.2.1.0 | - | -
10-methyl-trans-dodec-2-enoyl-ACP:NAD+ oxidoreductase (A-specific) | NADH + H+ + 10-methyl-trans-dodec-2-enoyl-ACP → NAD + 10-methyl-dodecanoyl-ACP | cytosol | 1.3.1.0 | PM3016_RS02575 | -
10-methyl-dodecanoyl-ACP:malonyl-[acyl-carrier-protein] C-acyltransferase (decarboxylating) | Malonyl-acyl-carrierprotein- + 10-methyl-dodecanoyl-ACP → CO2 + ACP + 12-methyl-3-oxo-tetra-decanoyl-ACP | cytosol | 2.3.1.0 | PM3016_RS25455 and PM3016_RS19260 and PM3016_RS29875 and PM3016_RS25475 and PM3016_RS22395 | -
12-methyl-3-oxo-tetra-decanoyl-ACP:NADP+ oxidoreductase | NADPH + H+ + 12-methyl-3-oxo-tetra-decanoyl-ACP ⇌ NADP + 12-methyl-3-hydroxy-tetra-decanoyl-ACP | cytosol | 1.1.1.0 | PM3016_RS10195 and PM3016_RS28665 and PM3016_RS08555 and PM3016_RS06650 and PM3016_RS16735 and PM3016_RS00665 and PM3016_RS07325 and PM3016_RS16460 and PM3016_RS13105 and PM3016_RS05625 and PM3016_RS19005 and PM3016_RS05835 and PM3016_RS18080 and PM3016_RS36280 and PM3016_RS34360 and PM3016_RS16575 and PM3016_RS19270 and PM3016_RS08595 and PM3016_RS07305 and PM3016_RS25465 and PM3016_RS24935 and PM3016_RS23030 and PM3016_RS31450 and PM3016_RS13365 and PM3016_RS20620 and PM3016_RS20045 | -